Cardiolipin Biosynthesis CL(10:0/a-13:0/19:0/23:0) (SMP0179289)

Organism: Homo sapiens
Category: Metabolic

Summary:
Cardiolipin (CL) is an important component of the inner mitochondrial membrane where it constitutes about 20% of the total lipid composition. It is essential for the optimal function of numerous enzymes that are involved in mitochondrial energy metabolism (Wikipedia). Cardiolipin biosynthesis occurs mainly in the mitochondria, but there also exists an alternative synthesis route for CDP-diacylglycerol that takes place in the endoplasmic reticulum. This second route may supplement this pathway. All membrane-localized enzymes are coloured dark green in the image. First, dihydroxyacetone phosphate (or glycerone phosphate) from glycolysis is used by the cytosolic enzyme glycerol-3-phosphate dehydrogenase [NAD(+)] to synthesize sn-glycerol 3-phosphate. Second, the mitochondrial outer membrane enzyme glycerol-3-phosphate acyltransferase esterifies an acyl-group to the sn-1 position of sn-glycerol 3-phosphate to form 1-acyl-sn-glycerol 3-phosphate (lysophosphatidic acid or LPA). Third, the enzyme 1-acyl-sn-glycerol-3-phosphate acyltransferase converts LPA into phosphatidic acid (PA or 1,2-diacyl-sn-glycerol 3-phosphate) by esterifying an acyl-group to the sn-2 position of the glycerol backbone. PA is then transferred to the inner mitochondrial membrane to continue cardiolipin synthesis. Fourth, magnesium-dependent phosphatidate cytidylyltransferase catalyzes the conversion of PA into CDP-diacylglycerol. Fifth, CDP-diacylglycerol--glycerol-3-phosphate 3-phosphatidyltransferase synthesizes phosphatidylglycerophosphate (PGP). Sixth, phosphatidylglycerophosphatase and protein-tyrosine phosphatase dephosphorylates PGP to form phosphatidylglycerol (PG). Last, cardiolipin synthase catalyzes the synthesis of cardiolipin by transferring a phosphatidyl group from a second CDP-diacylglycerol to PG. It requires a divalent metal cation cofactor.

References:
PMID 16678169, PMID 21173190, PMID 22409430, PMID 18238778, PMID 24549054, PMID 7772607, PMID 14702039, PMID 17974005